Organism: Bos taurus
Category: Metabolite Pathway / Metabolic
Propagated by homology from SMP0041796

Steps:
1. NADH + Dihydroxyacetone phosphate + Hydrogen Ion => NAD + Glycerol 3-phosphate; enzyme: Glycerol-3-phosphate dehydrogenase [NAD(+)], cytoplasmic (GPD1)
2. Isodocosanoyl-CoA + Glycerol 3-phosphate => Coenzyme A + LPA(i-22:0/0:0); enzyme: Dihydroxyacetone phosphate acyltransferase (GNPAT)
3. Transport: LPA(i-22:0/0:0) [Mitochondrial Outer Membrane] => LPA(i-22:0/0:0) [Endoplasmic Reticulum Membrane]
4. Stearoyl-CoA + LPA(i-22:0/0:0) => Coenzyme A + PA(i-22:0/18:0); enzyme: 1-acyl-sn-glycerol-3-phosphate acyltransferase alpha (AGPAT1)
5. Water + PA(i-22:0/18:0) => DG(i-22:0/18:0/0:0) + Phosphate; enzyme: Lipin 1 (LPIN1)
6. Anteisopentadecanoyl-CoA + DG(i-22:0/18:0/0:0) => Coenzyme A + TG(i-22:0/18:0/a-15:0); enzyme: Diacylglycerol O-acyltransferase 1 (DGAT1)

Linked pathways:
Glycolysis via Dihydroxyacetone phosphate

Proteins:
Glycerol-3-phosphate dehydrogenase [NAD(+)], cytoplasmic (GPD1, Q5EA88); Dihydroxyacetone phosphate acyltransferase (GNPAT, A4IF87); Lipin 1 (LPIN1, E1BPE8); Diacylglycerol O-acyltransferase 1 (DGAT1, Q8MK44); 1-acyl-sn-glycerol-3-phosphate acyltransferase alpha (AGPAT1, Q95JH2)

Metabolites:
Anteisopentadecanoyl-CoA; Coenzyme A; DG(i-22:0/18:0/0:0); Dihydroxyacetone phosphate; Glycerol 3-phosphate; Hydrogen Ion; Isodocosanoyl-CoA; LPA(i-22:0/0:0); NAD; NADH; PA(i-22:0/18:0); Phosphate; Stearoyl-CoA; TG(i-22:0/18:0/a-15:0); Water

Description:
A triglyceride (TG, triacylglycerol, TAG, or triacylglyceride) is an ester derived from glycerol and three fatty acids. Triglycerides are the main constituents of body fat in humans and other animals, as well as vegetable fat. They are also present in the blood to enable the bidirectional transference of adipose fat and blood glucose from the liver, and are a major component of human skin oils (Wikipedia). De novo biosynthesis of triglycerides is also known as the phosphatidic acid pathway, and it is mainly associated with the liver and adipose tissue. All membrane-localized enzymes are coloured dark green in the image. First, dihydroxyacetone phosphate (or glycerone phosphate) from glycolysis is used by the cytosolic enzyme glycerol-3-phosphate dehydrogenase [NAD(+)] to synthesize sn-glycerol 3-phosphate. Second, the mitochondrial outer membrane enzyme glycerol-3-phosphate acyltransferase esterifies an acyl-group to the sn-1 position of sn-glycerol 3-phosphate to form 1-acyl-sn-glycerol 3-phosphate (lysophosphatidic acid or LPA). The next three steps are localized to the endoplasmic reticulum membrane. The enzyme 1-acyl-sn-glycerol-3-phosphate acyltransferase converts LPA into phosphatidic acid (1,2-diacyl-sn-glycerol 3-phosphate) by esterifying an acyl-group to the sn-2 position of the glycerol backbone. Next, magnesium-dependent phosphatidate phosphatase catalyzes the conversion of phosphatidic acid into diacylglycerol. Last, the enzyme diacylglycerol O-acyltransferase synthesizes triacylglycerol from diacylglycerol and a fatty acyl-CoA.

References:
PMID 8944226, PMID 16305752, PMID 11860120, PMID 19393038, PMID 11827942, PMID 12077321

Pathway: De Novo Triacylglycerol Biosynthesis TG(i-22:0/18:0/a-15:0) (SMP0111581, PW112624)